D-Glutamine and D-glutamate metabolism in Corynebacterium pseudotuberculosis
Subsystem of 1719.86 (emmamglass/PATHGENN), a genome-scale metabolic model of Corynebacterium pseudotuberculosis. It holds 3 reactions and 5 genes.
The model file names no subsystems; reactions are grouped by the subsystem or pathway that their identifiers have in BiGG, VMH, KEGG or MetaCyc, so a group may be only a fragment of its pathway.
Identifiers like cpk:CP1002_06125 are KEGG genes, often of other species, which seem to stand in for this genome's matching genes.

1. UDP-N-acetylmuramate:L-alanine ligase (ADP-forming), EC 6.3.2.8
   L-Alanine + UDP-MurNAc + ATP -> UDP-N-acetylmuramoyl-L-alanine + ADP + Phosphate + H+  (cytosol)
   Genes: cpk:CP1002_06125 or ndk:I601_2734 or mew:MSWAN_0428

2. UDP-N-acetylmuramoyl-L-alanine:D-glutamate ligase(ADP-forming), EC 6.3.2.9
   UDP-N-acetylmuramoyl-L-alanine + ATP + D-Glutamate -> UDP-N-acetylmuramoyl-L-alanyl-D-glutamate + ADP + Phosphate + H+  (cytosol)
   Genes: cpl:Cp3995_1434

3. Glutamate Racemase, EC 5.1.1.3
   L-Glutamate <-> D-Glutamate  (cytosol)
   Genes: cpse:CPTA_00029